Cardiolipin Biosynthesis CL(12:0/a-15:0/18:0/18:0) (SMP0192131)

Organism: Homo sapiens
Category: Metabolite Pathway / Metabolic

Reactions among these elements:
1. Dihydroxyacetone phosphate + NADH => Glycerol 3-phosphate + NAD; catalyst: Glycerol-3-phosphate dehydrogenase [NAD(+)], cytoplasmic (GPD1)
2. Lauroyl-CoA + Glycerol 3-phosphate => Coenzyme A + LysoPA(12:0/0:0); catalyst: Glycerol-3-phosphate acyltransferase (GPAM), glycerol-3-phosphate acyltransferase

Proteins:
Glycerol-3-phosphate dehydrogenase [NAD(+)], cytoplasmic (GPD1, P21695); 1-Acyl-sn-glycerol-3-phosphate acyltransferase epsilon (AGPAT5, Q9NUQ2); Phosphatidate cytidylyltransferase 2 (CDS2, O95674); CDP-diacylglycerol--glycerol-3-phosphate 3-phosphatidyltransferase, mitochondrial (PGS1, Q32NB8); Phosphatidylglycerophosphatase and protein-tyrosine phosphatase 1 (PTPMT1, Q8WUK0); Cardiolipin synthase (CRLS1, Q9UJA2); Glycerol-3-phosphate acyltransferase

Genes in the diagram:
GPAM

Metabolites:
Anteisopentadecanoyl-CoA; CDP-DG(18:0/18:0); Coenzyme A; Cytidine monophosphate; Cytidine triphosphate; Dihydroxyacetone phosphate; Glycerol 3-phosphate; Hydrogen Ion; Lauroyl-CoA; LysoPA(12:0/0:0); NAD; NADH; PG(16:0/16:0); Phosphate; Pyrophosphate; Water

Summary:
Cardiolipin (CL) is an important component of the inner mitochondrial membrane where it constitutes about 20% of the total lipid composition. It is essential for the optimal function of numerous enzymes that are involved in mitochondrial energy metabolism (Wikipedia). Cardiolipin biosynthesis occurs mainly in the mitochondria, but there also exists an alternative synthesis route for CDP-diacylglycerol that takes place in the endoplasmic reticulum. This second route may supplement this pathway. All membrane-localized enzymes are coloured dark green in the image. First, dihydroxyacetone phosphate (or glycerone phosphate) from glycolysis is used by the cytosolic enzyme glycerol-3-phosphate dehydrogenase [NAD(+)] to synthesize sn-glycerol 3-phosphate. Second, the mitochondrial outer membrane enzyme glycerol-3-phosphate acyltransferase esterifies an acyl-group to the sn-1 position of sn-glycerol 3-phosphate to form 1-acyl-sn-glycerol 3-phosphate (lysophosphatidic acid or LPA). Third, the enzyme 1-acyl-sn-glycerol-3-phosphate acyltransferase converts LPA into phosphatidic acid (PA or 1,2-diacyl-sn-glycerol 3-phosphate) by esterifying an acyl-group to the sn-2 position of the glycerol backbone. PA is then transferred to the inner mitochondrial membrane to continue cardiolipin synthesis. Fourth, magnesium-dependent phosphatidate cytidylyltransferase catalyzes the conversion of PA into CDP-diacylglycerol. Fifth, CDP-diacylglycerol--glycerol-3-phosphate 3-phosphatidyltransferase synthesizes phosphatidylglycerophosphate (PGP). Sixth, phosphatidylglycerophosphatase and protein-tyrosine phosphatase dephosphorylates PGP to form phosphatidylglycerol (PG). Last, cardiolipin synthase catalyzes the synthesis of cardiolipin by transferring a phosphatidyl group from a second CDP-diacylglycerol to PG. It requires a divalent metal cation cofactor.

References:
PMID 16678169, PMID 21173190, PMID 22409430, PMID 18238778, PMID 16460752, PMID 24549054, PMID 7772607, PMID 14702039, PMID 17974005